output_orthofinder_from_IAI1 (PaulineGHG/aucomana): enterobactin biosynthesis
Organism: an organism or community that the file does not name
8 reactions and 6 genes.

- 2,3-dihydroxybenzoate + ATP + H+ → (2,3-dihydroxybenzoyl)adenylate + diphosphate in the cytosol. phosphopantetheinyltransferase component of enterobactin synthase, encoded by (LF82_0568) or (LF82_0567) or (LF82_0566).
- (2,3-dihydroxybenzoyl)adenylate + a holo-[EntB aryl-carrier protein] → a 2,3-dihydroxybenzoyl-[EntB aryl-carrier protein] + AMP + H+ in the cytosol. phosphopantetheinyltransferase component of enterobactin synthase, encoded by (LF82_0568) or (LF82_0567) or (LF82_0566).
- a 2,3-dihydroxybenzoyl-[EntB aryl-carrier protein] + a seryl-[EntF L-seryl-carrier protein] → a holo-[EntB aryl-carrier protein] + an N-(2,3-dihydroxybenzoyl)-seryl-[EntF L-seryl-carrier protein] + H+ in the cytosol. phosphopantetheinyltransferase component of enterobactin synthase, encoded by (LF82_0568) or (LF82_0566).
- 3 an N-(2,3-dihydroxybenzoyl)-seryl-[EntF L-seryl-carrier protein] → enterobactin + 3 a holo-[EntF L-seryl-carrier protein] in the cytosol. phosphopantetheinyltransferase component of enterobactin synthase, encoded by (LF82_0568) or (LF82_0566).
- a holo-[EntF L-seryl-carrier protein] + (L-seryl)adenylate → a seryl-[EntF L-seryl-carrier protein] + AMP + H+ in the cytosol. phosphopantetheinyltransferase component of enterobactin synthase, encoded by (LF82_0568) or (LF82_0566).
- an apo-[EntB aryl-carrier protein] + CoA → a holo-[EntB aryl-carrier protein] + adenosine 3',5'-bisphosphate + H+ in the cytosol. holo-[acyl-carrier-protein] synthase 1, encoded by (LF82_0023) or (LF82_0022) or (LF82_0566) or (LF82_3378).
- L-serine + ATP + H+ → (L-seryl)adenylate + diphosphate in the cytosol. phosphopantetheinyltransferase component of enterobactin synthase, encoded by (LF82_0568) or (LF82_0566).
- an apo-[EntF L-seryl-carrier protein] + CoA → a holo-[EntF L-seryl-carrier protein] + adenosine 3',5'-bisphosphate + H+ in the cytosol. holo-[acyl-carrier-protein] synthase 1, encoded by (LF82_0023) or (LF82_0022) or (LF82_0566) or (LF82_3378).